Pathway: Protein processing in endoplasmic reticulum - Betaproteobacteria bacterium UKL13-2
KEGG pathway beb04141
Organism: Betaproteobacteria bacterium UKL13-2 (Prokaryotes > Bacteria > Betaproteobacteria > unclassified Betaproteobacteria)
Genes are placed on KEGG's reference pathway by orthology. The organism may not use every step.
Class: Genetic Information Processing > Folding, sorting and degradation

[Genes]
- AEM42_05635: heat shock protein 90 [K04079]
- AEM42_13875: hypothetical protein [K13993]
